One subsystem of fwgem Ectocarpus sp6 SP, a genome-scale metabolic model of Ectocarpus: 4 reactions and 3 genes.

- GTP + H2O => H+ + formate + 7,8-dihydroneopterin 3'-triphosphate in the cytosol. GTP 7,8-8,9-dihydrolase, encoded by Ecto_sp6_S_contig11_1194_1.
- 7,8-dihydroneopterin 3'-triphosphate + H2O => diphosphate + H+ + 7,8-dihydroneopterin 3'-phosphate in the cytosol. dihydroneopterin triphosphate pyrophosphohydrolase, encoded by Ecto_sp6_S_contig36_10563_1.
- D-erythro-7,8-dihydroneopterin => glycolaldehyde + 6-(hydroxymethyl)-7,8-dihydropterin in the cytosol. 2-Amino-4-hydroxy-6-(D-erythro-1,2,3-trihydroxypropyl)-7,8-, encoded by Ecto_sp6_S_contig116_1758_1.
- 6-(hydroxymethyl)-7,8-dihydropterin + ATP => H+ + (7,8-dihydropterin-6-yl)methyl diphosphate + AMP in the cytosol. ATP:2-amino-4-hydroxy-6-hydroxymethyl-7,8-dihydropteridine, encoded by Ecto_sp6_S_contig116_1758_1.

Genes: Ecto_sp6_S_contig11_1194_1, Ecto_sp6_S_contig116_1758_1, Ecto_sp6_S_contig36_10563_1

Subsystem: 6-hydroxymethyl-dihydropterin diphosphate biosynthesis I